Phenylpropanoid biosynthesis in Agrobacterium vitis (strain S4 / ATCC BAA-846)
Subsystem of Path2Models BMID000000141684, a genome-scale metabolic model of Agrobacterium vitis (strain S4 / ATCC BAA-846). It holds 5 reactions and 5 genes.
The model assigns no subsystems; reactions are grouped by the KEGG pathway of their KEGG reaction, so a group may be only a fragment of its pathway. Arrows are two-way because the pipeline did not curate directions.

1. Donor:hydrogen-peroxide oxidoreductase (MNXR15520_i), EC 1.11.1.21, 1.11.1.7
   4-hydroxycinnamyl alcohol <=> p-hydroxyphenyl lignin  (intracellular)
   Genes: Avi_5190

2. Donor:hydrogen-peroxide oxidoreductase (MNXR15083_i), EC 1.11.1.21, 1.11.1.7
   coniferol <=> guaiacyl lignin  (intracellular)
   Genes: Avi_5190

3. Donor:hydrogen-peroxide oxidoreductase (MNXR35951_i), EC 1.11.1.21, 1.11.1.7
   sinapyl alcohol <=> syringal lignin  (intracellular)
   Genes: Avi_5190

4. beta-D-Glucosyl-2-coumarinate glucohydrolase (MNXR942_i), EC 3.2.1.21
   H2O + cis-beta-D-glucosyl-2-hydroxycinnamate <=> cis-2-coumarate + D-glucopyranose  (intracellular)
   Genes: Avi_0107 or Avi_3827 or Avi_5087 or Avi_6257

5. R04999 (MNXR15869_i)
   H2O + coumarin <=> H(+) + cis-2-coumarate  (intracellular)